One subsystem of EMBL GEMs Kocuria rhizophila DC2201 DC2201 NBRC 103217, a genome-scale metabolic model of Kocuria rhizophila DC2201 DC2201 NBRC 103217: 12 reactions and 14 genes.
The model file names no subsystems; reactions are grouped by the subsystem or pathway that their identifiers have in BiGG, VMH, KEGG or MetaCyc, so a group may be only a fragment of its pathway.

reaction | equation | compartment | EC | gene rule | PMID
Alanyl aminopeptidase (cys-gly) | Cys-Gly + H2O => L-Cysteine + Glycine | cytosol | 3.4.13.18 | WP_012398172.1 or WP_012398508.1 | -
Cysteine synthase  Thiosulfate | O-Acetyl-L-serine + Reduced thioredoxin + Thiosulfate <=> Acetate + L-Cysteine + H+ + Sulfite + Oxidized thioredoxin | cytosol | 2.5.1.47, 2.5.1.49, 4.2.99.8 | WP_012398532.1 | -
Cysteine Desulfhydrase | L-Cysteine + H2O => Hydrogen sulfide + Ammonium + Pyruvate | cytosol | 4.4.1.8 | WP_012397185.1 | -
Cysteine synthase | O-Acetyl-L-serine + Hydrogen sulfide => Acetate + L-Cysteine + H+ | cytosol | 2.5.1.65 | WP_012398532.1 or WP_012398702.1 or WP_012399160.1 | -
Cysteine synthase | O-Acetyl-L-serine + Hydrogen sulfide => Acetate + L-Cysteine | cytosol | 2.5.1.47, 2.5.1.65 | WP_012398532.1 | -
Sulfite reductase  NADPH2 | 5 H+ + 3 NADPH + Sulfite => 3 H2O + Hydrogen sulfide + 3 NADP+ | cytosol | 1.8.1.2 | - | -
Sulfate adenyltransferase | ATP + GTP + H2O + Sulfate => Adenosine 5'-phosphosulfate + GDP + Phosphate + Diphosphate | cytosol | 2.7.7.4 | WP_012397687.1 or (WP_012397610.1 and WP_012397611.1) | -
Adenylyl-sulfate kinase | Adenosine 5'-phosphosulfate + ATP => ADP + H+ + 3'-Phosphoadenylyl sulfate | cytosol | 2.7.1.25 | WP_012397610.1 and WP_012397611.1 | -
Phosphoadenylyl-sulfate reductase (thioredoxin) | 3'-Phosphoadenylyl sulfate + Reduced thioredoxin => 2 H+ + Adenosine 3',5'-bisphosphate + Sulfite + Oxidized thioredoxin | cytosol | 1.8.4.8 | WP_012397609.1 or WP_012397629.1 or WP_012399416.1 | -
3',5'-bisphosphate nucleotidase | H2O + Adenosine 3',5'-bisphosphate => AMP + Phosphate | cytosol | 3.1.3.7 | - | -
Serine O-acetyltransferase | Acetyl-CoA + L-Serine <=> O-Acetyl-L-serine + CoA | cytosol | 2.3.1.30 | WP_012398533.1 | -
O-acetyl-L-serine sulfhydrylase | O-Acetyl-L-serine + Thiosulfate => Acetate + S-Sulfo-L-cysteine | cytosol | 2.5.1.47 | WP_012398035.1 or WP_012398532.1 | -

Genes: WP_012397610.1, WP_012397611.1, WP_012398532.1, WP_012398172.1, WP_012398508.1, WP_012397185.1, WP_012398702.1, WP_012399160.1, WP_012397609.1, WP_012397629.1, WP_012399416.1, WP_012397687.1, WP_012398533.1, WP_012398035.1

Subsystem: Cysteine Metabolism